A KEGG organism pathway
Organism: Bacteriovorax sp. As-1
Derived from the reference map by orthology, which does not show that the pathway is active here.
Only part of this genome's gene assignments is listed here.

Reaction sequence 1 (genes listed for only part of it):
1) D-Fructose 6-phosphate <=> D-Glucosamine 6-phosphate. Reaction R00768.
2) D-Glucosamine 6-phosphate <=> alpha-D-Glucosamine 1-phosphate. Reaction R02060.
3) alpha-D-Glucosamine 1-phosphate <=> N-Acetyl-alpha-D-glucosamine 1-phosphate. Acetyl-CoA + alpha-D-Glucosamine 1-phosphate <=> CoA + N-Acetyl-alpha-D-glucosamine 1-phosphate (R05332, EC 2.3.1.157). Catalysed by bifunctional UDP-N-acetylglucosamine pyrophosphorylase / glucosamine-1-phosphate N-acetyltransferase: glmU (ACN20O_09115).
4) N-Acetyl-alpha-D-glucosamine 1-phosphate <=> UDP-N-acetyl-alpha-D-glucosamine. UTP + N-Acetyl-alpha-D-glucosamine 1-phosphate <=> Diphosphate + UDP-N-acetyl-alpha-D-glucosamine (R00416, EC 2.7.7.23). Catalysed by bifunctional UDP-N-acetylglucosamine pyrophosphorylase / glucosamine-1-phosphate N-acetyltransferase: glmU.

Reaction sequence 2 (genes listed for only part of it):
1) Glycine + Lipoylprotein <=> [Protein]-S8-aminomethyldihydrolipoyllysine + CO2. Reaction R03425.
2) [Protein]-S8-aminomethyldihydrolipoyllysine + Tetrahydrofolate <=> Dihydrolipoylprotein + 5,10-Methylenetetrahydrofolate + Ammonia (R04125, EC 2.1.2.10). Catalysed by glycine cleavage system T protein (aminomethyltransferase): gcvT (ACN20O_07500).
3) Dihydrolipoylprotein <=> Lipoylprotein. Dihydrolipoylprotein + NAD+ <=> Lipoylprotein + NADH + H+ (R03815, EC 1.8.1.4). Catalysed by dihydrolipoyl dehydrogenase: lpdA (ACN20O_01610), lpdA (ACN20O_02900).
4) From the substrate of step 2: Glycine + Tetrahydrofolate <=> Ammonia + 5,10-Methylenetetrahydrofolate. Glycine + Tetrahydrofolate + NAD+ <=> 5,10-Methylenetetrahydrofolate + Ammonia + CO2 + NADH + H+ (R01221, EC 1.4.1.27). Catalysed by dihydrolipoyl dehydrogenase: lpdA; glycine cleavage system T protein (aminomethyltransferase): gcvT.

Reaction sequence 3 (genes listed for only part of it):
1) L-Methionine <=> S-Adenosyl-L-methionine. Orthophosphate + Diphosphate + S-Adenosyl-L-methionine <=> ATP + L-Methionine + H2O (R00177, EC 2.5.1.6). Catalysed by S-adenosylmethionine synthetase: metK (ACN20O_10575).
2) S-Adenosyl-L-methionine <=> S-Adenosyl-L-homocysteine. Reaction R04858.
3) S-Adenosyl-L-homocysteine <=> L-Homocysteine. Reaction R00192.
4) L-Serine + L-Homocysteine <=> L-Cystathionine. L-Serine + L-Homocysteine <=> L-Cystathionine + H2O (R01290, EC 4.2.1.22). Catalysed by cystathionine beta-synthase: ACN20O_05470.

Further reactions:
- Succinate <=> Succinyl-CoA. ATP + Succinate + CoA <=> ADP + Orthophosphate + Succinyl-CoA (R00405, EC 6.2.1.5). Catalysed by succinyl-CoA synthetase alpha subunit: sucD (ACN20O_15880).
- 6-(Hydroxymethyl)-7,8-dihydropterin <=> 6-Hydroxymethyl-7,8-dihydropterin diphosphate. ATP + 6-(Hydroxymethyl)-7,8-dihydropterin <=> AMP + 6-Hydroxymethyl-7,8-dihydropterin diphosphate (R03503, EC 2.7.6.3). Catalysed by 2-amino-4-hydroxy-6-hydroxymethyldihydropteridine diphosphokinase: folK (ACN20O_07790).
- S-Methyl-5-thio-D-ribose 1-phosphate <=> S-Methyl-5-thio-D-ribulose 1-phosphate (R04420, EC 5.3.1.23). Catalysed by methylthioribose-1-phosphate isomerase: mtnA (ACN20O_09150).
- 2-(Formamido)-N1-(5'-phosphoribosyl)acetamidine <=> Aminoimidazole ribotide. ATP + 2-(Formamido)-N1-(5'-phosphoribosyl)acetamidine <=> ADP + Orthophosphate + Aminoimidazole ribotide (R04208, EC 6.3.3.1). Catalysed by phosphoribosylformylglycinamidine cyclo-ligase: purM (ACN20O_14730).
- Phosphoenolpyruvate <=> Pyruvate. ATP + Pyruvate <=> ADP + Phosphoenolpyruvate (R00200, EC 2.7.1.40). Catalysed by pyruvate kinase: pyk (ACN20O_14955).
- 3-(Imidazol-4-yl)-2-oxopropyl phosphate <=> L-Histidinol phosphate. L-Histidinol phosphate + 2-Oxoglutarate <=> 3-(Imidazol-4-yl)-2-oxopropyl phosphate + L-Glutamate (R03243, EC 2.6.1.9). Catalysed by histidinol-phosphate aminotransferase: hisC (ACN20O_06260).
- UDP-2,3-bis(3-hydroxytetradecanoyl)glucosamine + Lipid X <=> Lipid A disaccharide. UDP-2,3-bis(3-hydroxytetradecanoyl)glucosamine + Lipid X <=> UDP + Lipid A disaccharide (R04606, EC 2.4.1.182). Catalysed by lipid-A-disaccharide synthase: lpxB (ACN20O_04420).
- Lipid A disaccharide <=> 2,3,2'3'-Tetrakis(3-hydroxytetradecanoyl)-D-glucosaminyl-1,6-beta-D-glucosamine 1,4'-bisphosphate. ATP + Lipid A disaccharide <=> ADP + 2,3,2'3'-Tetrakis(3-hydroxytetradecanoyl)-D-glucosaminyl-1,6-beta-D-glucosamine 1,4'-bisphosphate (R04657, EC 2.7.1.130). Catalysed by tetraacyldisaccharide 4'-kinase: lpxK (ACN20O_04415).
- LL-2,6-Diaminoheptanedioate <=> meso-2,6-Diaminoheptanedioate (R02735, EC 5.1.1.7). Catalysed by diaminopimelate epimerase: dapF (ACN20O_06195).
- 3,4-Dihydroxy-L-phenylalanine <=> 4,5-seco-Dopa. 3,4-Dihydroxy-L-phenylalanine + Oxygen <=> 4,5-seco-Dopa (R08836, EC 1.13.11.-). Catalysed by 4,5-DOPA dioxygenase extradiol: ygiD (ACN20O_09290).
- Deamino-NAD+ <=> NAD+. ATP + Deamino-NAD+ + L-Glutamine + H2O <=> AMP + Diphosphate + NAD+ + L-Glutamate (R00257, EC 6.3.5.1). Catalysed by NAD+ synthase (glutamine-hydrolysing): nadE (ACN20O_01055).
- Enzyme N6-(dihydrolipoyl)lysine <=> Enzyme N6-(lipoyl)lysine. Enzyme N6-(dihydrolipoyl)lysine + NAD+ <=> Enzyme N6-(lipoyl)lysine + NADH + H+ (R07618, EC 1.8.1.4). Catalysed by dihydrolipoyl dehydrogenase: lpdA.
- 7-Carboxy-7-carbaguanine <=> 7-Cyano-7-carbaguanine. 2 ATP + Ammonia + 7-Carboxy-7-carbaguanine <=> 2 AMP + 2 Diphosphate + 7-Cyano-7-carbaguanine (R09978, EC 6.3.4.20). Catalysed by 7-cyano-7-deazaguanine synthase: queC (ACN20O_14880).
- Acetate <=> Acetyl-CoA. ATP + Acetate + CoA <=> AMP + Diphosphate + Acetyl-CoA (R00235, EC 6.2.1.1). Catalysed by acetyl-CoA synthetase: acs (ACN20O_16090).
- Phosphoenolpyruvate <=> 3-Phosphonopyruvate (R00661, EC 5.4.2.9). Catalysed by phosphoenolpyruvate phosphomutase: aepX (ACN20O_05270).
- Orotate + 5-Phospho-alpha-D-ribose 1-diphosphate <=> Orotidine 5'-phosphate. Orotidine 5'-phosphate + Diphosphate <=> Orotate + 5-Phospho-alpha-D-ribose 1-diphosphate (R01870, EC 2.4.2.10). Catalysed by orotate phosphoribosyltransferase: pyrE (ACN20O_02415).
- Urocanate <=> 4-Imidazolone-5-propanoate. 4-Imidazolone-5-propanoate <=> Urocanate + H2O (R02914, EC 4.2.1.49). Catalysed by urocanate hydratase: hutU (ACN20O_07960).
- dTMP <=> dTDP. ATP + dTMP <=> ADP + dTDP (R02094, EC 2.7.4.9). Catalysed by dTMP kinase: tmk (ACN20O_17675).
- Sedoheptulose 7-phosphate <=> D-glycero-beta-D-manno-Heptose 7-phosphate (R05645, EC 5.3.1.28). Catalysed by D-sedoheptulose 7-phosphate isomerase: gmhA (ACN20O_09490).
- L-Tyrosine <=> 3-(4-Hydroxyphenyl)pyruvate. L-Tyrosine + 2-Oxoglutarate <=> 3-(4-Hydroxyphenyl)pyruvate + L-Glutamate (R00734, EC 2.6.1.9). Catalysed by histidinol-phosphate aminotransferase: hisC.
- L-Glutamate + L-Cysteine <=> gamma-L-Glutamyl-L-cysteine. ATP + L-Glutamate + L-Cysteine <=> ADP + Orthophosphate + gamma-L-Glutamyl-L-cysteine (R00894, EC 6.3.2.2). Catalysed by glutamate---cysteine ligase: gshA (ACN20O_05465).
- Xanthosine 5'-phosphate <=> GMP. ATP + Xanthosine 5'-phosphate + Ammonia <=> AMP + Diphosphate + GMP (R01230, EC 6.3.5.2). Catalysed by GMP synthase (glutamine-hydrolysing): guaA (ACN20O_14825).
- Xanthosine 5'-phosphate <=> GMP. ATP + Xanthosine 5'-phosphate + L-Glutamine + H2O <=> AMP + Diphosphate + GMP + L-Glutamate (R01231, EC 6.3.5.2). Catalysed by GMP synthase (glutamine-hydrolysing): guaA.
- UDP-alpha-D-galactose <=> UDP-glucose. UDP-glucose <=> UDP-alpha-D-galactose (R00291, EC 5.1.3.2). Catalysed by UDP-glucose 4-epimerase: galE (ACN20O_03370).
- Sedoheptulose 7-phosphate <=> D-glycero-alpha-D-manno-Heptose 7-phosphate (R09769, EC 5.3.1.28). Catalysed by D-sedoheptulose 7-phosphate isomerase: gmhA.
- Phenylpyruvate <=> L-Phenylalanine. L-Phenylalanine + 2-Oxoglutarate <=> Phenylpyruvate + L-Glutamate (R00694, EC 2.6.1.9). Catalysed by histidinol-phosphate aminotransferase: hisC.
- Nitrite <=> Ammonia. Ammonia + 2 H2O + 6 Ferricytochrome c <=> Nitrite + 6 Ferrocytochrome c + 6 H+ (R05712, EC 1.7.2.2). Catalysed by cytochrome c nitrite reductase small subunit: nrfH (ACN20O_03670).
- Ubiquinone + NADH + H+ => Ubiquinol + NAD+. Ubiquinone + NADH + H+ + 4 H+ <=> Ubiquinol + NAD+ + 4 H+ (R11945, EC 7.1.1.2). Catalysed by NADH-quinone oxidoreductase subunit F: nuoF (ACN20O_01290); NADH-quinone oxidoreductase subunit H: nuoH (ACN20O_08210), nuoH (ACN20O_08245); NADH-quinone oxidoreductase subunit L: nuoL (ACN20O_08225), nuoL (ACN20O_08260).
- 2-Oxoadipate <=> Glutaryl-CoA. 2-Oxoadipate + CoA + NAD+ <=> Glutaryl-CoA + CO2 + NADH + H+ (R01933, EC 1.2.1.-). Catalysed by dihydrolipoyl dehydrogenase: lpdA.
- Fumarate <=> L-Aspartate. L-Aspartate <=> Fumarate + Ammonia (R00490, EC 4.3.1.1). Catalysed by aspartate ammonia-lyase: aspA (ACN20O_05640).
- Acetate <=> Acetyl adenylate. ATP + Acetate <=> Diphosphate + Acetyl adenylate (R00316, EC 6.2.1.1). Catalysed by acetyl-CoA synthetase: acs.
- Acetyl adenylate <=> Acetyl-CoA. Acetyl adenylate + CoA <=> AMP + Acetyl-CoA (R00236, EC 6.2.1.1). Catalysed by acetyl-CoA synthetase: acs.
- Pyruvate <=> Acetyl-CoA. Pyruvate + CoA + NAD+ <=> Acetyl-CoA + CO2 + NADH + H+ (R00209, EC 1.2.1.104). Catalysed by dihydrolipoyl dehydrogenase: lpdA.
- Phosphoenolpyruvate <=> Pyruvate. Nucleoside triphosphate + Pyruvate <=> NDP + Phosphoenolpyruvate (R02320, EC 2.7.1.40). Catalysed by pyruvate kinase: pyk.
- 2-Oxoglutarate <=> Succinyl-CoA. 2-Oxoglutarate + CoA + NAD+ <=> Succinyl-CoA + CO2 + NADH + H+ (R08549, EC 1.2.1.105). Catalysed by dihydrolipoyl dehydrogenase: lpdA.
- Itaconate <=> Itaconyl-CoA. ATP + Itaconate + CoA <=> ADP + Orthophosphate + Itaconyl-CoA (R02404, EC 6.2.1.5). Catalysed by succinyl-CoA synthetase alpha subunit: sucD.
- GDP <=> GTP. GTP + Pyruvate <=> GDP + Phosphoenolpyruvate (R00430, EC 2.7.1.40). Catalysed by pyruvate kinase: pyk.
- Guanine <=> GMP. GMP + Diphosphate <=> Guanine + 5-Phospho-alpha-D-ribose 1-diphosphate (R01229, EC 2.4.2.8). Catalysed by hypoxanthine phosphoribosyltransferase: hpt (ACN20O_12120).
- Xanthine <=> Xanthosine 5'-phosphate. Xanthosine 5'-phosphate + Diphosphate <=> Xanthine + 5-Phospho-alpha-D-ribose 1-diphosphate (R02142, EC 2.4.2.8). Catalysed by hypoxanthine phosphoribosyltransferase: hpt.
- dATP <=> dADP. dATP + Pyruvate <=> dADP + Phosphoenolpyruvate (R01138, EC 2.7.1.40). Catalysed by pyruvate kinase: pyk.
- IMP <=> Hypoxanthine. IMP + Diphosphate <=> Hypoxanthine + 5-Phospho-alpha-D-ribose 1-diphosphate (R01132, EC 2.4.2.8). Catalysed by hypoxanthine phosphoribosyltransferase: hpt.
- CMP <=> Cytidine. ATP + Cytidine <=> ADP + CMP (R00513, EC 2.7.1.48). Catalysed by uridine kinase: udk (ACN20O_06035), udk (ACN20O_08510).
- CMP <=> Cytidine. UTP + Cytidine <=> UDP + CMP (R00516). Catalysed by uridine kinase: udk.
- CMP <=> Cytidine. GTP + Cytidine <=> GDP + CMP (R00517, EC 2.7.1.48). Catalysed by uridine kinase: udk.
- CMP <=> Cytidine. dATP + Cytidine <=> dADP + CMP (R01548). Catalysed by uridine kinase: udk.
- CMP <=> Cytidine. dGTP + Cytidine <=> dGDP + CMP (R02091). Catalysed by uridine kinase: udk.
- CMP <=> Cytidine. dCTP + Cytidine <=> dCDP + CMP (R02371). Catalysed by uridine kinase: udk.
- CMP <=> Cytidine. dUTP + Cytidine <=> dUDP + CMP (R02372). Catalysed by uridine kinase: udk.
- dUDP <=> dUMP. ATP + dUMP <=> ADP + dUDP (R02098, EC 2.7.4.9). Catalysed by dTMP kinase: tmk.
- L-Serine <=> L-Cysteine. L-Serine + Hydrogen sulfide <=> L-Cysteine + H2O (R00891, EC 4.2.1.22). Catalysed by cystathionine beta-synthase: ACN20O_05470.
- UMP <=> Uridine. UTP + Uridine <=> UDP + UMP (R00967). Catalysed by uridine kinase: udk.
- UMP <=> Uridine. GTP + Uridine <=> GDP + UMP (R00968, EC 2.7.1.48). Catalysed by uridine kinase: udk.
- UMP <=> Uridine. ITP + Uridine <=> IDP + UMP (R00970). Catalysed by uridine kinase: udk.
- UMP <=> Uridine. dGTP + Uridine <=> dGDP + UMP (R01880). Catalysed by uridine kinase: udk.
- UMP <=> Uridine. dTTP + Uridine <=> dTDP + UMP (R02097). Catalysed by uridine kinase: udk.
- UMP <=> Uridine. dCTP + Uridine <=> dCDP + UMP (R02327). Catalysed by uridine kinase: udk.
- UMP <=> Uridine. dUTP + Uridine <=> dUDP + UMP (R02332). Catalysed by uridine kinase: udk.
- dGDP <=> dGTP. dGTP + Pyruvate <=> dGDP + Phosphoenolpyruvate (R01858, EC 2.7.1.40). Catalysed by pyruvate kinase: pyk.
- Propanoate <=> Propanoyl-CoA. ATP + Propanoate + CoA <=> AMP + Diphosphate + Propanoyl-CoA (R00925, EC 6.2.1.1). Catalysed by acetyl-CoA synthetase: acs.
- (S)-2-Aminobutanoate <=> gamma-L-Glutamyl-L-2-aminobutyrate. ATP + L-Glutamate + (S)-2-Aminobutanoate <=> ADP + Orthophosphate + gamma-L-Glutamyl-L-2-aminobutyrate (R10993, EC 6.3.2.2). Catalysed by glutamate---cysteine ligase: gshA.

Other genes on the map:
- atpA (ACN20O_08045): F-type H+/Na+-transporting ATPase subunit alpha [K02111; EC 7.1.2.2, 7.2.2.1]
- atpC (ACN20O_08030): F-type H+-transporting ATPase subunit epsilon [K02114]

This pathway is Metabolic pathways - Bacteriovorax sp. As-1.
KEGG pathway bavx01100
Class: Pathway map

Modules complete in this genome:
- NADH:quinone oxidoreductase, prokaryotes (M00144)
- UDP-GlcNAc biosynthesis, prokaryotes, Fru-6P => UDP-GlcNAc (M00909)
- UDP-MurNAc biosynthesis, Fru-6P => UDP-MurNAc (M00995)
- PreQ1 biosynthesis, GTP => 7-Aminomethyl-7-deazaguanine (M00988)
